One subsystem of Listeria_monocytogenes_serotype_7_SLCC_2482 (opencobra/cobratoolbox), a genome-scale metabolic model of Listeria monocytogenes serotype 7: 10 reactions and 15 genes.

1. Alanine dehydrogenase (EC 1.4.1.1)
   L-alanine + H2O + NAD+ <=> H+ + NADH + Ammonium + pyruvate  (cytosol)
   Genes: 863767.5.peg.1641

2. Alanine Racemase, EC 5.1.1.1
   L-alanine <=> D-alanine  (cytosol)
   Genes: 863767.5.peg.934

3. D-alanine--D-alanine ligase (EC 6.3.2.4)
   2 D-alanine + ATP => ADP + D-Alanyl-D-alanine + H+ + phosphate  (cytosol)
   Genes: 863767.5.peg.901

4. D-Amino acid dehydrogenase, EC 1.4.99.1
   D-alanine + FAD + H2O => FADH2 + Ammonium + pyruvate  (cytosol)
   Genes: 863767.5.peg.1975

5. Argininosuccinate Lyase, EC 4.3.2.1
   N(omega)-(L-Arginino)succinate <=> L-argininium(1+) + Fumarate  (cytosol)
   Genes: 863767.5.peg.1838 or 863767.5.peg.2155

6. argininosuccinate synthase, reversible
   L-aspartate(1-) + ATP + L-citrulline <=> AMP + N(omega)-(L-Arginino)succinate + H+ + Diphosphate  (cytosol)
   Genes: 863767.5.peg.2154

7. Asparagine Synthase (Glutamine-Hydrolysing), EC 6.3.5.4
   L-aspartate(1-) + ATP + L-glutamine + H2O => AMP + L-asparagine + L-glutamate(1-) + H+ + Diphosphate  (cytosol)
   Genes: 863767.5.peg.1729

8. L-Asparagine Amidohydrolase / Cyanoamino Acid Metabolism / Nitrogen Metabolism Ec:3.5.1.1 Ec:3.5.1.38
   L-asparagine + H2O => L-aspartate(1-) + Ammonium  (cytosol)
   Genes: 863767.5.peg.2005

9. L-aspartase, EC 4.3.1.1
   L-aspartate(1-) => Fumarate + Ammonium  (cytosol)
   Genes: 863767.5.peg.1283 or 863767.5.peg.1494 or 863767.5.peg.2381

10. Aspartate Transaminase, EC 2.6.1.1
   2-Oxoglutarate + L-aspartate(1-) <=> L-glutamate(1-) + Oxaloacetate  (cytosol)
   Genes: 863767.5.peg.1962 or 863767.5.peg.2322 or 863767.5.peg.2377

Genes: 863767.5.peg.901, 863767.5.peg.1641, 863767.5.peg.934, 863767.5.peg.1838, 863767.5.peg.2155, 863767.5.peg.2154, 863767.5.peg.1729, 863767.5.peg.1283, 863767.5.peg.1494, 863767.5.peg.2381, 863767.5.peg.1962, 863767.5.peg.2322, 863767.5.peg.2377, 863767.5.peg.1975, 863767.5.peg.2005

Subsystem: Alanine and aspartate metabolism